A KEGG organism pathway
Organism: Neisseria meningitidis Z2491 (serogroup A) (Prokaryotes > Bacteria > Betaproteobacteria > Neisseria)
Derived from the reference map by orthology, which does not show that the pathway is active here.

Reaction sequence 1:
(1) L-Glutamate => L-Glutamyl-tRNA(Glu). tRNA(Glu) + L-Glutamate + ATP <=> L-Glutamyl-tRNA(Glu) + Diphosphate + AMP (R05578, EC 6.1.1.17). Catalysed by glutamyl-tRNA synthetase: NMA0250.
(2) L-Glutamyl-tRNA(Glu) => (S)-4-Amino-5-oxopentanoate. L-Glutamyl-tRNA(Glu) + NADPH + H+ <=> (S)-4-Amino-5-oxopentanoate + tRNA(Glu) + NADP+ (R04109, EC 1.2.1.70). Catalysed by glutamyl-tRNA reductase: NMA0760.
(3) (S)-4-Amino-5-oxopentanoate => 5-Aminolevulinate. 5-Aminolevulinate <=> (S)-4-Amino-5-oxopentanoate (R02272, EC 5.4.3.8). Catalysed by glutamate-1-semialdehyde 2,1-aminomutase: NMA0592.
(4) 5-Aminolevulinate => Porphobilinogen. 2 5-Aminolevulinate <=> Porphobilinogen + 2 H2O (R00036, EC 4.2.1.24). Catalysed by porphobilinogen synthase: NMA1011.
(5) Porphobilinogen => Hydroxymethylbilane. 4 Porphobilinogen + H2O <=> Hydroxymethylbilane + 4 Ammonia (R00084, EC 2.5.1.61). Catalysed by hydroxymethylbilane synthase: NMA0718.
(6) Hydroxymethylbilane => Uroporphyrinogen III. Hydroxymethylbilane <=> Uroporphyrinogen III + H2O (R03165, EC 4.2.1.75). Catalysed by uroporphyrinogen-III synthase: NMA0988.
(7) Uroporphyrinogen III => Coproporphyrinogen III. Uroporphyrinogen III <=> Coproporphyrinogen III + 4 CO2 (R03197, EC 4.1.1.37). Catalysed by uroporphyrinogen decarboxylase: NMA0991.
(8) Coproporphyrinogen III => Protoporphyrinogen IX. Coproporphyrinogen III + 2 S-Adenosyl-L-methionine <=> Protoporphyrinogen IX + 2 CO2 + 2 L-Methionine + 2 5'-Deoxyadenosine (R06895, EC 1.3.98.3). Catalysed by oxygen-independent coproporphyrinogen III oxidase: NMA2108.
(9) Protoporphyrinogen IX => Protoporphyrin. Protoporphyrinogen IX + 3 Acceptor <=> Protoporphyrin + 3 Reduced acceptor (R12605, EC 1.3.99.-). Catalysed by protoporphyrinogen IX oxidase: NMA2177.
(10) Protoporphyrin => Heme. Protoporphyrin + Fe2+ <=> Heme + 2 H+ (R00310, EC 4.98.1.1). Catalysed by protoporphyrin/coproporphyrin ferrochelatase: NMA0927.

Reaction sequence 2:
(1) Malonyl-[acyl-carrier protein] => Malonyl-[acp] methyl ester. S-Adenosyl-L-methionine + Malonyl-[acyl-carrier protein] <=> S-Adenosyl-L-homocysteine + Malonyl-[acp] methyl ester (R09543, EC 2.1.1.197). Catalysed by malonyl-CoA O-methyltransferase: NMA2011, NMA2215.
(2) Malonyl-[acp] methyl ester => 3-Ketoglutaryl-[acp] methyl ester. Malonyl-[acp] methyl ester + Malonyl-[acyl-carrier protein] <=> 3-Ketoglutaryl-[acp] methyl ester + CO2 + Acyl-carrier protein (R10115, EC 2.3.1.179). Catalysed by 3-oxoacyl-[acyl-carrier-protein] synthase II: NMA0044, NMA1957.
(3) 3-Ketoglutaryl-[acp] methyl ester => 3-Hydroxyglutaryl-[acp] methyl ester. 3-Ketoglutaryl-[acp] methyl ester + NADPH + H+ <=> 3-Hydroxyglutaryl-[acp] methyl ester + NADP+ (R10116, EC 1.1.1.100). Catalysed by 3-oxoacyl-[acyl-carrier protein] reductase: NMA0533.
(4) 3-Hydroxyglutaryl-[acp] methyl ester => Enoylglutaryl-[acp] methyl ester. 3-Hydroxyglutaryl-[acp] methyl ester <=> Enoylglutaryl-[acp] methyl ester + H2O (R10117, EC 4.2.1.59). Catalysed by 3-hydroxyacyl-[acyl-carrier-protein] dehydratase: NMA0088.
(5) Enoylglutaryl-[acp] methyl ester => Glutaryl-[acp] methyl ester. Enoylglutaryl-[acp] methyl ester + NADPH + H+ <=> Glutaryl-[acp] methyl ester + NADP+ (R10118, EC 1.3.1.10). Catalysed by enoyl-[acyl-carrier protein] reductase I: NMA2152.
(6) Glutaryl-[acp] methyl ester => 3-Ketopimeloyl-[acp] methyl ester. Glutaryl-[acp] methyl ester + Malonyl-[acyl-carrier protein] <=> 3-Ketopimeloyl-[acp] methyl ester + CO2 + Acyl-carrier protein (R10119, EC 2.3.1.179). Catalysed by 3-oxoacyl-[acyl-carrier-protein] synthase II: NMA0044, NMA1957.
(7) 3-Ketopimeloyl-[acp] methyl ester => 3-Hydroxypimeloyl-[acp] methyl ester. 3-Ketopimeloyl-[acp] methyl ester + NADPH + H+ <=> 3-Hydroxypimeloyl-[acp] methyl ester + NADP+ (R10120, EC 1.1.1.100). Catalysed by 3-oxoacyl-[acyl-carrier protein] reductase: NMA0533.
(8) 3-Hydroxypimeloyl-[acp] methyl ester => Enoylpimeloyl-[acp] methyl ester. 3-Hydroxypimeloyl-[acp] methyl ester <=> Enoylpimeloyl-[acp] methyl ester + H2O (R10121, EC 4.2.1.59). Catalysed by 3-hydroxyacyl-[acyl-carrier-protein] dehydratase: NMA0088.
(9) Enoylpimeloyl-[acp] methyl ester => Pimeloyl-[acyl-carrier protein] methyl ester. Enoylpimeloyl-[acp] methyl ester + NADPH + H+ <=> Pimeloyl-[acyl-carrier protein] methyl ester + NADP+ (R10122, EC 1.3.1.10). Catalysed by enoyl-[acyl-carrier protein] reductase I: NMA2152.
(10) Pimeloyl-[acyl-carrier protein] methyl ester => Pimeloyl-[acyl-carrier protein]. Pimeloyl-[acyl-carrier protein] methyl ester + H2O <=> Pimeloyl-[acyl-carrier protein] + Methanol (R09725, EC 3.1.1.85). Catalysed by pimeloyl-[acyl-carrier protein] methyl ester esterase: NMA2216; pimeloyl-[acyl-carrier protein] methyl ester esterase: NMA2012.

Reaction sequence 3:
(1) L-Glutamyl-tRNA(Glu) => (S)-4-Amino-5-oxopentanoate. Reaction R04109 (NMA0760), as in step 2 of reaction sequence 1.
(2) (S)-4-Amino-5-oxopentanoate => 5-Aminolevulinate. Reaction R02272 (NMA0592), as in step 3 of reaction sequence 1.
(3) 5-Aminolevulinate => Porphobilinogen. Reaction R00036 (NMA1011), as in step 4 of reaction sequence 1.
(4) Porphobilinogen => Hydroxymethylbilane. Reaction R00084 (NMA0718), as in step 5 of reaction sequence 1.
(5) Hydroxymethylbilane => Uroporphyrinogen III. Reaction R03165 (NMA0988), as in step 6 of reaction sequence 1.
(6) Uroporphyrinogen III => Precorrin 2. 2 S-Adenosyl-L-methionine + Uroporphyrinogen III <=> 2 S-Adenosyl-L-homocysteine + Precorrin 2 (R03194, EC 2.1.1.107). Catalysed by uroporphyrin-III C-methyltransferase / precorrin-2 dehydrogenase / sirohydrochlorin ferrochelatase: NMA1367; uroporphyrin-III C-methyltransferase: NMA0989.
(7) Precorrin 2 => Sirohydrochlorin. Precorrin 2 + NAD+ <=> Sirohydrochlorin + NADH + H+ (R03947, EC 1.3.1.76). Catalysed by uroporphyrin-III C-methyltransferase / precorrin-2 dehydrogenase / sirohydrochlorin ferrochelatase: NMA1367.
(8) Sirohydrochlorin => Siroheme. Siroheme + 2 H+ <=> Fe2+ + Sirohydrochlorin (R02864, EC 4.99.1.4). Catalysed by uroporphyrin-III C-methyltransferase / precorrin-2 dehydrogenase / sirohydrochlorin ferrochelatase: NMA1367.

Reaction sequence 4 (genes listed for only part of it):
(1) GTP => Formamidopyrimidine nucleoside triphosphate. GTP + H2O <=> Formamidopyrimidine nucleoside triphosphate (R00428, EC 3.5.4.16). Catalysed by GTP cyclohydrolase IB: NMA1013.
(2) Formamidopyrimidine nucleoside triphosphate => 2,5-Diaminopyrimidine nucleoside triphosphate. Formamidopyrimidine nucleoside triphosphate + H2O <=> 2,5-Diaminopyrimidine nucleoside triphosphate + Formate (R05046, EC 3.5.4.16). Catalysed by GTP cyclohydrolase IB: NMA1013.
(3) 2,5-Diaminopyrimidine nucleoside triphosphate <=> 2,5-Diamino-6-(5'-triphosphoryl-3',4'-trihydroxy-2'-oxopentyl)-amino-4-oxopyrimidine (R05048, EC 3.5.4.16). Catalysed by GTP cyclohydrolase IB: NMA1013.
(4) 2,5-Diamino-6-(5'-triphosphoryl-3',4'-trihydroxy-2'-oxopentyl)-amino-4-oxopyrimidine => 7,8-Dihydroneopterin 3'-triphosphate. 7,8-Dihydroneopterin 3'-triphosphate + H2O <=> 2,5-Diamino-6-(5'-triphosphoryl-3',4'-trihydroxy-2'-oxopentyl)-amino-4-oxopyrimidine (R04639, EC 3.5.4.16). Catalysed by GTP cyclohydrolase IB: NMA1013.
(5) 7,8-Dihydroneopterin 3'-triphosphate => Dihydroneopterin phosphate. 7,8-Dihydroneopterin 3'-triphosphate + H2O <=> Dihydroneopterin phosphate + Diphosphate (R04638, EC 3.6.1.67). Catalysed by dihydroneopterin triphosphate diphosphatase: NMA0852.
(6) Dihydroneopterin phosphate => 7,8-Dihydroneopterin. Reaction R04621. No gene is listed for this step.
(7) 7,8-Dihydroneopterin => 6-(Hydroxymethyl)-7,8-dihydropterin. 7,8-Dihydroneopterin <=> Glycolaldehyde + 6-(Hydroxymethyl)-7,8-dihydropterin (R03504, EC 4.1.2.25). Catalysed by 7,8-dihydroneopterin aldolase/epimerase/oxygenase: NMA1262.
(8) 6-(Hydroxymethyl)-7,8-dihydropterin => 6-Hydroxymethyl-7,8-dihydropterin diphosphate. ATP + 6-(Hydroxymethyl)-7,8-dihydropterin <=> AMP + 6-Hydroxymethyl-7,8-dihydropterin diphosphate (R03503, EC 2.7.6.3). Catalysed by 2-amino-4-hydroxy-6-hydroxymethyldihydropteridine diphosphokinase: NMA0958.
(9) From the product of step 7: 6-(Hydroxymethyl)-7,8-dihydropterin => Dihydropteroate. 6-(Hydroxymethyl)-7,8-dihydropterin + 4-Aminobenzoate <=> Dihydropteroate + H2O (R03066, EC 2.5.1.15). Catalysed by dihydropteroate synthase: NMA1950.
(10) From the product of step 8: 6-Hydroxymethyl-7,8-dihydropterin diphosphate => Dihydropteroate. 6-Hydroxymethyl-7,8-dihydropterin diphosphate + 4-Aminobenzoate <=> Diphosphate + Dihydropteroate (R03067, EC 2.5.1.15). Catalysed by dihydropteroate synthase: NMA1950.
(11) Dihydropteroate => Dihydrofolate. ATP + Dihydropteroate + L-Glutamate <=> ADP + Orthophosphate + Dihydrofolate (R02237, EC 6.3.2.12, 6.3.2.17). Catalysed by dihydrofolate synthase / folylpolyglutamate synthase: NMA0896.
(12) Dihydrofolate <=> Tetrahydrofolate. Tetrahydrofolate + NAD+ <=> Dihydrofolate + NADH + H+ (R00936, EC 1.5.1.3). Catalysed by dihydrofolate reductase: NMA2179. Alternatively: Tetrahydrofolate + NADP+ <=> Dihydrofolate + NADPH + H+ (R00939, EC 1.5.1.3). Catalysed by dihydrofolate reductase: NMA2179.

Reaction sequence 5:
(1) L-Glutamine => Carbamoyl phosphate. 2 ATP + L-Glutamine + HCO3- + H2O <=> 2 ADP + Orthophosphate + L-Glutamate + Carbamoyl phosphate (R00575, EC 6.3.5.5). Catalysed by carbamoyl-phosphate synthase large subunit: NMA0602; carbamoyl-phosphate synthase small subunit: NMA0608.
(2) Carbamoyl phosphate => N-Carbamoyl-L-aspartate. Carbamoyl phosphate + L-Aspartate <=> Orthophosphate + N-Carbamoyl-L-aspartate (R01397, EC 2.1.3.2). Catalysed by aspartate carbamoyltransferase catalytic subunit: NMA0168; aspartate carbamoyltransferase regulatory subunit: NMA0167.
(3) N-Carbamoyl-L-aspartate => (S)-Dihydroorotate. (S)-Dihydroorotate + H2O <=> N-Carbamoyl-L-aspartate (R01993, EC 3.5.2.3). Catalysed by dihydroorotase: NMA0884.
(4) (S)-Dihydroorotate => Orotate. (S)-Dihydroorotate + Quinone <=> Orotate + Hydroquinone (R01868, EC 1.3.5.2). Catalysed by dihydroorotate dehydrogenase: NMA0042.
(5) Orotate + 5-Phospho-alpha-D-ribose 1-diphosphate => Orotidine 5'-phosphate. Orotidine 5'-phosphate + Diphosphate <=> Orotate + 5-Phospho-alpha-D-ribose 1-diphosphate (R01870, EC 2.4.2.10). Catalysed by orotate phosphoribosyltransferase: NMA0582.
(6) Orotidine 5'-phosphate => UMP. Orotidine 5'-phosphate <=> UMP + CO2 (R00965, EC 4.1.1.23). Catalysed by orotidine-5'-phosphate decarboxylase: NMA1033.

Reaction sequence 6:
(1) UMP <=> UDP. ATP + UMP <=> ADP + UDP (R00158, EC 2.7.4.22). Catalysed by uridylate kinase: NMA0326.
(2) UDP <=> UTP. ATP + UDP <=> ADP + UTP (R00156, EC 2.7.4.6). Catalysed by nucleoside-diphosphate kinase: NMA1521.
(3) UTP => CTP. ATP + UTP + Ammonia <=> ADP + Orthophosphate + CTP (R00571, EC 6.3.4.2). Catalysed by CTP synthase: NMA1742. Alternatively: ATP + UTP + L-Glutamine + H2O <=> ADP + Orthophosphate + CTP + L-Glutamate (R00573, EC 6.3.4.2). Catalysed by CTP synthase: NMA1742.
(4) CTP <=> CDP. ATP + CDP <=> ADP + CTP (R00570, EC 2.7.4.6). Catalysed by nucleoside-diphosphate kinase: NMA1521.

Reaction sequence 7:
(1) L-Aspartate => Iminoaspartate. L-Aspartate + Oxygen <=> Iminoaspartate + Hydrogen peroxide (R00481, EC 1.4.3.16). Catalysed by L-aspartate oxidase: NMA2092.
(2) Iminoaspartate => Quinolinate. Quinolinate + 2 H2O + Orthophosphate <=> Iminoaspartate + Glycerone phosphate (R04292, EC 2.5.1.72). Catalysed by quinolinate synthase: NMA2090.
(3) Quinolinate => Nicotinate D-ribonucleotide. Nicotinate D-ribonucleotide + Diphosphate + CO2 <=> Quinolinate + 5-Phospho-alpha-D-ribose 1-diphosphate (R03348, EC 2.4.2.19). Catalysed by nicotinate-nucleotide pyrophosphorylase (carboxylating): NMA2088.
(4) Nicotinate D-ribonucleotide => Deamino-NAD+. ATP + Nicotinate D-ribonucleotide <=> Diphosphate + Deamino-NAD+ (R03005, EC 2.7.7.18). Catalysed by nicotinate-nucleotide adenylyltransferase: NMA0416.
(5) Deamino-NAD+ => NAD+. ATP + Deamino-NAD+ + Ammonia <=> AMP + Diphosphate + NAD+ (R00189, EC 6.3.1.5). Catalysed by NAD+ synthase: NMA1576.

Reaction sequence 8:
(1) Pantothenate => D-4'-Phosphopantothenate. ATP + Pantothenate <=> ADP + D-4'-Phosphopantothenate (R03018, EC 2.7.1.33). Catalysed by biotin---[acetyl-CoA-carboxylase] ligase / type III pantothenate kinase: NMA0357.
(2) D-4'-Phosphopantothenate => (R)-4'-Phosphopantothenoyl-L-cysteine. CTP + D-4'-Phosphopantothenate + L-Cysteine <=> CMP + Diphosphate + (R)-4'-Phosphopantothenoyl-L-cysteine (R04231, EC 6.3.2.5). Catalysed by phosphopantothenoylcysteine decarboxylase / phosphopantothenate---cysteine ligase: NMA1916.
(3) (R)-4'-Phosphopantothenoyl-L-cysteine => Pantetheine 4'-phosphate. (R)-4'-Phosphopantothenoyl-L-cysteine <=> Pantetheine 4'-phosphate + CO2 (R03269, EC 4.1.1.36). Catalysed by phosphopantothenoylcysteine decarboxylase / phosphopantothenate---cysteine ligase: NMA1916.
(4) Pantetheine 4'-phosphate => Dephospho-CoA. ATP + Pantetheine 4'-phosphate <=> Diphosphate + Dephospho-CoA (R03035, EC 2.7.7.3). Catalysed by pantetheine-phosphate adenylyltransferase: NMA0421.
(5) Dephospho-CoA => CoA. ATP + Dephospho-CoA <=> ADP + CoA (R00130, EC 2.7.1.24). Catalysed by dephospho-CoA kinase: NMA2157.

Reaction sequence 9:
(1) Pimeloyl-[acyl-carrier protein] => 8-Amino-7-oxononanoate. Pimeloyl-[acyl-carrier protein] + L-Alanine <=> 8-Amino-7-oxononanoate + Acyl-carrier protein + CO2 (R10124, EC 2.3.1.47). Catalysed by 8-amino-7-oxononanoate synthase: NMA2013.
(2) New starting compound: Pimeloyl-CoA => 8-Amino-7-oxononanoate. Pimeloyl-CoA + L-Alanine <=> 8-Amino-7-oxononanoate + CoA + CO2 (R03210, EC 2.3.1.47). Catalysed by 8-amino-7-oxononanoate synthase: NMA2013.
(3) 8-Amino-7-oxononanoate => 7,8-Diaminononanoate. S-Adenosyl-L-methionine + 8-Amino-7-oxononanoate <=> S-Adenosyl-4-methylthio-2-oxobutanoate + 7,8-Diaminononanoate (R03231, EC 2.6.1.62). Catalysed by adenosylmethionine---8-amino-7-oxononanoate aminotransferase: NMA0942.
(4) 7,8-Diaminononanoate => Dethiobiotin. ATP + 7,8-Diaminononanoate + CO2 <=> ADP + Orthophosphate + Dethiobiotin (R03182, EC 6.3.3.3). Catalysed by dethiobiotin synthetase: NMA0943.
(5) Dethiobiotin => Biotin. Dethiobiotin + Sulfur donor + 2 S-Adenosyl-L-methionine + 2 e- + 2 H+ <=> Biotin + 2 L-Methionine + 2 5'-Deoxyadenosine (R01078, EC 2.8.1.6). Catalysed by biotin synthase: NMA1358.

Reaction sequence 10:
(1) IMP => N6-(1,2-Dicarboxyethyl)-AMP. GTP + IMP + L-Aspartate <=> GDP + Orthophosphate + N6-(1,2-Dicarboxyethyl)-AMP (R01135, EC 6.3.4.4). Catalysed by adenylosuccinate synthase: NMA1024.
(2) N6-(1,2-Dicarboxyethyl)-AMP => AMP. N6-(1,2-Dicarboxyethyl)-AMP <=> Fumarate + AMP (R01083, EC 4.3.2.2). Catalysed by adenylosuccinate lyase: NMA2203.
(3) AMP => ADP. ATP + AMP <=> 2 ADP (R00127, EC 2.7.4.3). Catalysed by adenylate kinase: NMA1032.
(4) ADP => ATP. ATP + NDP <=> ADP + Nucleoside triphosphate (R00331, EC 2.7.4.6). Catalysed by nucleoside-diphosphate kinase: NMA1521.

Reaction sequence 11:
(1) Tetrahydrofolate => 5,10-Methylenetetrahydrofolate. 5,10-Methylenetetrahydrofolate + Glycine + H2O <=> Tetrahydrofolate + L-Serine (R00945, EC 2.1.2.1). Catalysed by glycine hydroxymethyltransferase: NMA1254.
(2) 5,10-Methylenetetrahydrofolate <=> 5,10-Methenyltetrahydrofolate. 5,10-Methylenetetrahydrofolate + NADP+ <=> 5,10-Methenyltetrahydrofolate + NADPH (R01220, EC 1.5.1.5). Catalysed by methylenetetrahydrofolate dehydrogenase (NADP+) / methenyltetrahydrofolate cyclohydrolase: NMA0354.
(3) 5,10-Methenyltetrahydrofolate <=> 10-Formyltetrahydrofolate. 5,10-Methenyltetrahydrofolate + H2O <=> 10-Formyltetrahydrofolate + H+ (R01655, EC 3.5.4.9). Catalysed by methylenetetrahydrofolate dehydrogenase (NADP+) / methenyltetrahydrofolate cyclohydrolase: NMA0354.
(4) 10-Formyltetrahydrofolate => Tetrahydrofolate. Tetrahydrofolate + Formate + ATP <=> ADP + Orthophosphate + 10-Formyltetrahydrofolate (R00943, EC 6.3.4.3). Catalysed by formate--tetrahydrofolate ligase: NMA0617.

Reaction sequence 12:
(1) Octanoyl-[acp] => [Lipoyl-carrier protein E2]-N6-octanoyl-L-lysine. Octanoyl-[acp] + Lipoyl-carrier protein E2 <=> [Lipoyl-carrier protein E2]-N6-octanoyl-L-lysine + Acyl-carrier protein (R12427, EC 2.3.1.181). Catalysed by lipoyl(octanoyl) transferase: NMA1379.
(2) [Lipoyl-carrier protein E2]-N6-octanoyl-L-lysine => Enzyme N6-(dihydrolipoyl)lysine. [Lipoyl-carrier protein E2]-N6-octanoyl-L-lysine + [Fe-S] cluster scaffold protein carrying a [4Fe-4S]2+ cluster + 2 S-Adenosyl-L-methionine + 2 Reduced [2Fe-2S] ferredoxin + 8 H+ <=> Enzyme N6-(dihydrolipoyl)lysine + [Fe-S] cluster scaffold protein + 2 Hydrogen sulfide + 4 Fe2+ + 2 L-Methionine + 2 5'-Deoxyadenosine + 2 Oxidized [2Fe-2S] ferredoxin (R12423, EC 2.8.1.8). Catalysed by lipoyl synthase: NMA1378.
(3) From the substrate of step 1: Octanoyl-[acp] => [Glycine cleavage system H]-N6-octanoyl-L-lysine. Octanoyl-[acp] + Glycine cleavage system H <=> [Glycine cleavage system H]-N6-octanoyl-L-lysine + Acyl-carrier protein (R12428, EC 2.3.1.181). Catalysed by lipoyl(octanoyl) transferase: NMA1379.
(4) [Glycine cleavage system H]-N6-octanoyl-L-lysine => Dihydrolipoylprotein. [Glycine cleavage system H]-N6-octanoyl-L-lysine + [Fe-S] cluster scaffold protein carrying a [4Fe-4S]2+ cluster + 2 S-Adenosyl-L-methionine + 2 Reduced [2Fe-2S] ferredoxin + 8 H+ <=> Dihydrolipoylprotein + [Fe-S] cluster scaffold protein + 2 Hydrogen sulfide + 4 Fe2+ + 2 L-Methionine + 2 5'-Deoxyadenosine + 2 Oxidized [2Fe-2S] ferredoxin (R12424, EC 2.8.1.8). Catalysed by lipoyl synthase: NMA1378.

Reaction sequence 13:
(1) L-Glutamate => gamma-L-Glutamyl-L-cysteine. ATP + L-Glutamate + L-Cysteine <=> ADP + Orthophosphate + gamma-L-Glutamyl-L-cysteine (R00894, EC 6.3.2.2). Catalysed by glutamate---cysteine ligase: NMA1449.
(2) gamma-L-Glutamyl-L-cysteine => Glutathione. ATP + gamma-L-Glutamyl-L-cysteine + Glycine <=> ADP + Orthophosphate + Glutathione (R00497, EC 6.3.2.3). Catalysed by glutathione synthase: NMA1747.

Reaction sequence 14 (genes listed for only part of it):
(1) GTP => 2,5-Diamino-6-(5-phospho-D-ribosylamino)pyrimidin-4(3H)-one. GTP + 4 H2O <=> Formate + 2,5-Diamino-6-(5-phospho-D-ribosylamino)pyrimidin-4(3H)-one + 2 Orthophosphate (R00425, EC 3.5.4.25). Catalysed by GTP cyclohydrolase II: NMA1425; 3,4-dihydroxy 2-butanone 4-phosphate synthase / GTP cyclohydrolase II: NMA1429.
(2) 2,5-Diamino-6-(5-phospho-D-ribosylamino)pyrimidin-4(3H)-one => 5-Amino-6-(5'-phosphoribosylamino)uracil. 2,5-Diamino-6-(5-phospho-D-ribosylamino)pyrimidin-4(3H)-one + H2O <=> 5-Amino-6-(5'-phosphoribosylamino)uracil + Ammonia (R03459, EC 3.5.4.26). Catalysed by diaminohydroxyphosphoribosylaminopyrimidine deaminase / 5-amino-6-(5-phosphoribosylamino)uracil reductase: NMA0644.
(3) 5-Amino-6-(5'-phosphoribosylamino)uracil => 5-Amino-6-(5'-phospho-D-ribitylamino)uracil. 5-Amino-6-(5'-phospho-D-ribitylamino)uracil + NADP+ <=> 5-Amino-6-(5'-phosphoribosylamino)uracil + NADPH + H+ (R03458, EC 1.1.1.193). Catalysed by diaminohydroxyphosphoribosylaminopyrimidine deaminase / 5-amino-6-(5-phosphoribosylamino)uracil reductase: NMA0644.
(4) 5-Amino-6-(5'-phospho-D-ribitylamino)uracil => 5-Amino-6-(1-D-ribitylamino)uracil. Reaction R07280. No gene is listed for this step.
(5) New starting compound: D-Ribulose 5-phosphate => L-3,4-Dihydroxybutan-2-one 4-phosphate. D-Ribulose 5-phosphate <=> L-3,4-Dihydroxybutan-2-one 4-phosphate + Formate (R07281, EC 4.1.99.12). Catalysed by 3,4-dihydroxy 2-butanone 4-phosphate synthase / GTP cyclohydrolase II: NMA1429.
(6) 5-Amino-6-(1-D-ribitylamino)uracil + L-3,4-Dihydroxybutan-2-one 4-phosphate => 6,7-Dimethyl-8-(D-ribityl)lumazine. 5-Amino-6-(1-D-ribitylamino)uracil + L-3,4-Dihydroxybutan-2-one 4-phosphate <=> 6,7-Dimethyl-8-(D-ribityl)lumazine + 2 H2O + Orthophosphate (R04457, EC 2.5.1.78). Catalysed by 6,7-dimethyl-8-ribityllumazine synthase: NMA0886.
(7) 6,7-Dimethyl-8-(D-ribityl)lumazine => Riboflavin. 2 6,7-Dimethyl-8-(D-ribityl)lumazine <=> Riboflavin + 5-Amino-6-(1-D-ribitylamino)uracil (R00066, EC 2.5.1.9). Catalysed by riboflavin synthase: NMA1416.
(8) Riboflavin => FMN. ATP + Riboflavin <=> ADP + FMN (R00549, EC 2.7.1.26). Catalysed by riboflavin kinase / FMN adenylyltransferase: NMA0621.
(9) FMN => FAD. ATP + FMN <=> Diphosphate + FAD (R00161, EC 2.7.7.2). Catalysed by riboflavin kinase / FMN adenylyltransferase: NMA0621.

Reaction sequence 15 (genes listed for only part of it):
(1) Chorismate <=> 4-Hydroxybenzoate. 4-Hydroxybenzoate + Pyruvate <=> Chorismate (R01302, EC 4.1.3.40). Catalysed by chorismate lyase: NMA0944.
(2) 4-Hydroxybenzoate + all-trans-Polyprenyl diphosphate => 4-Hydroxy-3-polyprenylbenzoate. all-trans-Polyprenyl diphosphate + 4-Hydroxybenzoate <=> 4-Hydroxy-3-polyprenylbenzoate + Diphosphate (R05000, EC 2.5.1.39). Catalysed by 4-hydroxybenzoate polyprenyltransferase: NMA0945.
(3) 4-Hydroxy-3-polyprenylbenzoate => 2-Polyprenylphenol. 2-Polyprenylphenol + CO2 <=> 4-Hydroxy-3-polyprenylbenzoate (R04985, EC 4.1.1.98). Catalysed by 4-hydroxy-3-polyprenylbenzoate decarboxylase: NMA1952; flavin prenyltransferase: NMA0507.
(4) 2-Polyprenylphenol => 2-Polyprenyl-6-hydroxyphenol. Reaction R08768. No gene is listed for this step.
(5) 2-Polyprenyl-6-hydroxyphenol => 2-Polyprenyl-6-methoxyphenol. 2-Polyprenyl-6-hydroxyphenol + S-Adenosyl-L-methionine <=> 2-Polyprenyl-6-methoxyphenol + S-Adenosyl-L-homocysteine (R08769, EC 2.1.1.222). Catalysed by 2-polyprenyl-6-hydroxyphenyl methylase / 3-demethylubiquinone-9 3-methyltransferase: NMA0410.
(6) 2-Polyprenyl-6-methoxyphenol => 2-Methoxy-6-all-trans-polyprenyl-1,4-benzoquinol. Reaction R12658. No gene is listed for this step.
(7) 2-Methoxy-6-all-trans-polyprenyl-1,4-benzoquinol => 5-Methoxy-2-methyl-3-(all-trans-polyprenyl)benzene-1,4-diol. S-Adenosyl-L-methionine + 2-Methoxy-6-all-trans-polyprenyl-1,4-benzoquinol <=> S-Adenosyl-L-homocysteine + 5-Methoxy-2-methyl-3-(all-trans-polyprenyl)benzene-1,4-diol (R09737, EC 2.1.1.201). Catalysed by demethylmenaquinone methyltransferase / 2-methoxy-6-polyprenyl-1,4-benzoquinol methylase: NMA0956.
(8) 5-Methoxy-2-methyl-3-(all-trans-polyprenyl)benzene-1,4-diol => 3-Demethylubiquinol. Reaction R12067. No gene is listed for this step.
(9) 3-Demethylubiquinol => Ubiquinol. S-Adenosyl-L-methionine + 3-Demethylubiquinol <=> S-Adenosyl-L-homocysteine + Ubiquinol (R12657, EC 2.1.1.64). Catalysed by 2-polyprenyl-6-hydroxyphenyl methylase / 3-demethylubiquinone-9 3-methyltransferase: NMA0410.

Reaction sequence 16 (genes listed for only part of it):
(1) Sulfur-carrier protein => Adenylyl-[sulfur-carrier protein]. Reaction R07459. No gene is listed for this step.
(2) Adenylyl-[sulfur-carrier protein] => Thiocarboxy-[sulfur-carrier protein]. Reaction R07461. No gene is listed for this step.
(3) New starting compound: Glycine => Iminoglycine. Glycine + Oxygen <=> Iminoglycine + Hydrogen peroxide (R07463, EC 1.4.3.19). Catalysed by glycine oxidase: NMA0364.
(4) 1-Deoxy-D-xylulose 5-phosphate + Iminoglycine + Thiocarboxy-[sulfur-carrier protein] => 2-[(2R,5Z)-2-Carboxy-4-methylthiazol-5(2H)-ylidene]ethyl phosphate. 1-Deoxy-D-xylulose 5-phosphate + Iminoglycine + Thiocarboxy-[sulfur-carrier protein] <=> 2-[(2R,5Z)-2-Carboxy-4-methylthiazol-5(2H)-ylidene]ethyl phosphate + Sulfur-carrier protein + 2 H2O (R10247, EC 2.8.1.10). Catalysed by thiazole synthase: NMA0361.
(5) 2-[(2R,5Z)-2-Carboxy-4-methylthiazol-5(2H)-ylidene]ethyl phosphate => 2-(2-Carboxy-4-methylthiazol-5-yl)ethyl phosphate. Reaction R09977. No gene is listed for this step.
(6) New starting compound: Aminoimidazole ribotide => 4-Amino-2-methyl-5-(phosphooxymethyl)pyrimidine. Aminoimidazole ribotide + S-Adenosyl-L-methionine <=> 4-Amino-2-methyl-5-(phosphooxymethyl)pyrimidine + 5'-Deoxyadenosine + L-Methionine + Formate + CO (R03472, EC 4.1.99.17). Catalysed by phosphomethylpyrimidine synthase: NMA0397.
(7) 4-Amino-2-methyl-5-(phosphooxymethyl)pyrimidine => 4-Amino-5-hydroxymethyl-2-methylpyrimidine diphosphate. ATP + 4-Amino-2-methyl-5-(phosphooxymethyl)pyrimidine <=> ADP + 4-Amino-5-hydroxymethyl-2-methylpyrimidine diphosphate (R04509, EC 2.7.4.7). Catalysed by hydroxymethylpyrimidine/phosphomethylpyrimidine kinase: NMA1815.
(8) 4-Amino-5-hydroxymethyl-2-methylpyrimidine diphosphate + 2-(2-Carboxy-4-methylthiazol-5-yl)ethyl phosphate => Thiamin monophosphate. 4-Amino-5-hydroxymethyl-2-methylpyrimidine diphosphate + 2-(2-Carboxy-4-methylthiazol-5-yl)ethyl phosphate <=> Thiamin monophosphate + Diphosphate + CO2 (R10712, EC 2.5.1.3). Catalysed by thiamine-phosphate pyrophosphorylase: NMA0363.
(9) Thiamin monophosphate => Thiamin diphosphate. ATP + Thiamin monophosphate <=> ADP + Thiamin diphosphate (R00617, EC 2.7.4.16). Catalysed by thiamine-monophosphate kinase: NMA2103.

Reaction sequence 17 (genes listed for only part of it):
(1) D-Erythrose 4-phosphate <=> 4-Phospho-D-erythronate. Reaction R01825. No gene is listed for this step.
(2) 4-Phospho-D-erythronate <=> 2-Oxo-3-hydroxy-4-phosphobutanoate. Reaction R04210. No gene is listed for this step.
(3) 2-Oxo-3-hydroxy-4-phosphobutanoate <=> O-Phospho-4-hydroxy-L-threonine. O-Phospho-4-hydroxy-L-threonine + 2-Oxoglutarate <=> 2-Oxo-3-hydroxy-4-phosphobutanoate + L-Glutamate (R05085, EC 2.6.1.52). Catalysed by phosphoserine aminotransferase: NMA1894.
(4) O-Phospho-4-hydroxy-L-threonine => 2-Amino-3-oxo-4-phosphonooxybutyrate. O-Phospho-4-hydroxy-L-threonine + NAD+ <=> 2-Amino-3-oxo-4-phosphonooxybutyrate + NADH + H+ (R05681, EC 1.1.1.262). Catalysed by 4-hydroxythreonine-4-phosphate dehydrogenase: NMA0072.
(5) 2-Amino-3-oxo-4-phosphonooxybutyrate => 3-Amino-2-oxopropyl phosphate. 2-Amino-3-oxo-4-phosphonooxybutyrate <=> 3-Amino-2-oxopropyl phosphate + CO2 (R07406, EC 1.1.1.262). Catalysed by 4-hydroxythreonine-4-phosphate dehydrogenase: NMA0072.
(6) 3-Amino-2-oxopropyl phosphate => Pyridoxine phosphate. 3-Amino-2-oxopropyl phosphate + 1-Deoxy-D-xylulose 5-phosphate <=> Pyridoxine phosphate + Orthophosphate + 2 H2O (R05838, EC 2.6.99.2). Catalysed by pyridoxine 5-phosphate synthase: NMA2037.
(7) Pyridoxine phosphate => Pyridoxal phosphate. Pyridoxine phosphate + Oxygen <=> Hydrogen peroxide + Pyridoxal phosphate (R00278, EC 1.4.3.5). Catalysed by pyridoxamine 5'-phosphate oxidase: NMA1572.

Reaction sequence 18 (genes listed for only part of it):
(1) L-Valine <=> 3-Methyl-2-oxobutanoic acid. L-Valine + 2-Oxoglutarate <=> 3-Methyl-2-oxobutanoic acid + L-Glutamate (R01214, EC 2.6.1.42). Catalysed by branched-chain amino acid aminotransferase: NMA2151.
(2) 3-Methyl-2-oxobutanoic acid => 2-Dehydropantoate. 5,10-Methylenetetrahydrofolate + 3-Methyl-2-oxobutanoic acid + H2O <=> Tetrahydrofolate + 2-Dehydropantoate (R01226, EC 2.1.2.11). Catalysed by 3-methyl-2-oxobutanoate hydroxymethyltransferase: NMA1088.
(3) 2-Dehydropantoate => (R)-Pantoate. Reaction R02472. No gene is listed for this step.
(4) New starting compound: L-Aspartate => beta-Alanine. L-Aspartate <=> beta-Alanine + CO2 (R00489, EC 4.1.1.11). Catalysed by aspartate 1-decarboxylase: NMA1492.
(5) (R)-Pantoate + beta-Alanine => Pantothenate. ATP + (R)-Pantoate + beta-Alanine <=> AMP + Diphosphate + Pantothenate (R02473, EC 6.3.2.1). Catalysed by pantoate--beta-alanine ligase: NMA1089.

Further reactions:
  Demethylmenaquinol => Menaquinol. Demethylmenaquinol + S-Adenosyl-L-methionine <=> Menaquinol + S-Adenosyl-L-homocysteine (R09736, EC 2.1.1.163). Catalysed by demethylmenaquinone methyltransferase / 2-methoxy-6-polyprenyl-1,4-benzoquinol methylase: NMA0956.
  Coproporphyrin III => Fe-coproporphyrin III. Fe-coproporphyrin III + 2 H+ <=> Coproporphyrin III + Fe2+ (R11329, EC 4.99.1.9). Catalysed by protoporphyrin/coproporphyrin ferrochelatase: NMA0927.
  D-Glucose 1-phosphate => UDP-glucose. UTP + D-Glucose 1-phosphate <=> Diphosphate + UDP-glucose (R00289, EC 2.7.7.9). Catalysed by UTP--glucose-1-phosphate uridylyltransferase: NMA0848.
  8-Amino-7-(carboxyamino)nonanoate => Dethiobiotin. 8-Amino-7-(carboxyamino)nonanoate + ATP <=> Dethiobiotin + ADP + Orthophosphate (R12934, EC 6.3.3.3). Catalysed by dethiobiotin synthetase: NMA0943.
  Chorismate => 4-Amino-4-deoxychorismate. Chorismate + L-Glutamine <=> 4-Amino-4-deoxychorismate + L-Glutamate (R01716, EC 2.6.1.85). Catalysed by para-aminobenzoate synthetase / 4-amino-4-deoxychorismate lyase: NMA0477.
  4-Amino-4-deoxychorismate => 4-Aminobenzoate. 4-Amino-4-deoxychorismate <=> 4-Aminobenzoate + Pyruvate (R05553, EC 4.1.3.38). Catalysed by para-aminobenzoate synthetase / 4-amino-4-deoxychorismate lyase: NMA0477.
  GTP => 7,8-Dihydroneopterin 3'-triphosphate. GTP + H2O <=> 7,8-Dihydroneopterin 3'-triphosphate + Formate (R00424, EC 3.5.4.16). Catalysed by GTP cyclohydrolase IB: NMA1013.
  7,8-Dihydroneopterin 3'-triphosphate => 6-Pyruvoyltetrahydropterin. 7,8-Dihydroneopterin 3'-triphosphate <=> 6-Pyruvoyltetrahydropterin + Triphosphate (R04286, EC 4.2.3.12). Catalysed by 6-pyruvoyltetrahydropterin/6-carboxytetrahydropterin synthase: NMA0704.
  4-Methyl-5-(2-phosphooxyethyl)thiazole + 4-Amino-5-hydroxymethyl-2-methylpyrimidine diphosphate => Thiamin monophosphate. 4-Amino-5-hydroxymethyl-2-methylpyrimidine diphosphate + 4-Methyl-5-(2-phosphooxyethyl)thiazole <=> Diphosphate + Thiamin monophosphate (R03223, EC 2.5.1.3). Catalysed by thiamine-phosphate pyrophosphorylase: NMA0363.
  NAD+ => NADP+. ATP + NAD+ <=> ADP + NADP+ (R00104, EC 2.7.1.23). Catalysed by NAD+ kinase: NMA1017.
  Dihydrofolate <=> Folate. Dihydrofolate + NAD+ <=> Folate + NADH + H+ (R02235, EC 1.5.1.3). Catalysed by dihydrofolate reductase: NMA2179.
  Folate => Tetrahydrofolate. Tetrahydrofolate + 2 NAD+ <=> Folate + 2 NADH + 2 H+ (R00937, EC 1.5.1.3). Catalysed by dihydrofolate reductase: NMA2179.
  Tetrahydrofolate <=> THF-L-glutamate. ATP + Tetrahydrofolate + L-Glutamate <=> ADP + Orthophosphate + THF-L-glutamate (R00942, EC 6.3.2.17). Catalysed by dihydrofolate synthase / folylpolyglutamate synthase: NMA0896.
  Folate => Tetrahydrofolate. Tetrahydrofolate + 2 NADP+ <=> Folate + 2 NADPH + 2 H+ (R00940, EC 1.5.1.3). Catalysed by dihydrofolate reductase: NMA2179.
  Dihydrofolate <=> Folate. Dihydrofolate + NADP+ <=> Folate + NADPH + H+ (R02236, EC 1.5.1.3). Catalysed by dihydrofolate reductase: NMA2179.
  4-Amino-5-hydroxymethyl-2-methylpyrimidine => 4-Amino-2-methyl-5-(phosphooxymethyl)pyrimidine. ATP + 4-Amino-5-hydroxymethyl-2-methylpyrimidine <=> ADP + 4-Amino-2-methyl-5-(phosphooxymethyl)pyrimidine (R03471, EC 2.7.1.49). Catalysed by hydroxymethylpyrimidine/phosphomethylpyrimidine kinase: NMA1815.
  Enzyme N6-(dihydrolipoyl)lysine <=> Enzyme N6-(lipoyl)lysine. Enzyme N6-(dihydrolipoyl)lysine + NAD+ <=> Enzyme N6-(lipoyl)lysine + NADH + H+ (R07618, EC 1.8.1.4). Catalysed by dihydrolipoyl dehydrogenase: NMA1142, NMA1151, NMA1556.
  L-Methionine => S-Adenosyl-L-methionine. Orthophosphate + Diphosphate + S-Adenosyl-L-methionine <=> ATP + L-Methionine + H2O (R00177, EC 2.5.1.6). Catalysed by S-adenosylmethionine synthetase: NMA0663.
  Nicotinamide => Nicotinate. Nicotinamide + H2O <=> Nicotinate + Ammonia (R01268, EC 3.5.1.19). Catalysed by nicotinamidase/pyrazinamidase: NMA0244.
  Nicotinate => Nicotinate D-ribonucleotide. Nicotinate D-ribonucleotide + Diphosphate + ADP + Orthophosphate <=> Nicotinate + 5-Phospho-alpha-D-ribose 1-diphosphate + ATP + H2O + H+ (R01724, EC 6.3.4.21). Catalysed by nicotinate phosphoribosyltransferase: NMA1706.
  L-Cysteine => [Enzyme]-S-sulfanylcysteine. [Enzyme]-cysteine + L-Cysteine <=> [Enzyme]-S-sulfanylcysteine + L-Alanine (R07460, EC 2.8.1.7). Catalysed by cysteine desulfurase: NMA1594.
  7,8-Dihydrobiopterin => Tetrahydrobiopterin. Tetrahydrobiopterin + NADP+ <=> 7,8-Dihydrobiopterin + NADPH + H+ (R11765, EC 1.5.1.3). Catalysed by dihydrofolate reductase: NMA2179.
  THF-polyglutamate <=> THF-polyglutamate. ATP + THF-polyglutamate(n) + L-Glutamate <=> ADP + Orthophosphate + THF-polyglutamate(n+1) (R04241, EC 6.3.2.17). Catalysed by dihydrofolate synthase / folylpolyglutamate synthase: NMA0896.

Name of this pathway: Biosynthesis of cofactors - Neisseria meningitidis Z2491 (serogroup A)
KEGG pathway nma01240
Class: Pathway map

Modules complete in this genome:
  Tetrahydrofolate biosynthesis, GTP => THF (M00126)
  Adenine ribonucleotide biosynthesis, IMP => ADP,ATP (M00049)
  De novo pyrimidine biosynthesis, glutamine (+ PRPP) => UMP (M00051)
  Pyrimidine ribonucleotide biosynthesis, UMP => UDP/UTP,CDP/CTP (M00052)
  C1-unit interconversion, prokaryotes (M00140)
  NAD biosynthesis, aspartate => quinolinate => NAD (M00115)
  Glutathione biosynthesis, glutamate => glutathione (M00118)
  Coenzyme A biosynthesis, pantothenate => CoA (M00120)
  Heme biosynthesis, plants and bacteria, glutamate => heme (M00121)
  Biotin biosynthesis, pimeloyl-ACP/CoA => biotin (M00123)
  Pimeloyl-ACP biosynthesis, BioC-BioH pathway, malonyl-ACP => pimeloyl-ACP (M00572)
  Siroheme biosynthesis, glutamyl-tRNA => siroheme (M00846)
  Lipoic acid biosynthesis, plants and bacteria, octanoyl-ACP => dihydrolipoyl-E2/H (M00881)
